Cardiolipin Biosynthesis CL(14:1(11Z)/15:1(9Z)/15:1(11Z)/16:1(9Z)) (SMP0009024, PW009882)

Organism: Saccharomyces cerevisiae
Category: Metabolite Pathway / Metabolic

Description:
The biosynthesis of cardiolipin (CL) begins in the endoplasmic reticulum. Glycerone phosphate interacts with an NADPH resulting in the release of NADP and glycerol 3-phosphate. Glycerol 3-phosphate reacts with glycerol-3-phosphate O-acyltransferase resulting in the release of 1-acyl-sn-glycerol 3-phosphate (lysophosphatidic acid or LysoPA). The resulting compound reacts with an acyl-CoA via lysophosphatidate acyltransferase, resulting in the release of a phosphatidic acid (PA or 1,2-diacyl-sn-glycerol 3-phosphate). Phosphatidic acid is transported to the mitochondrial outer membrane. Once in, it gets transported into the mitochondrial inner membrane. The phosphatidic acid reacts with cytidine triphosphate through a phosphatidate cytidyltransferase resulting in the release of a CDP-diacylglycerol (CDP-DG). The resulting compound reacts with a glycerol 3-phosphate through a CDP-diacylglycerol-glycerol-3-phosphate 3-phosphatidyltransferase resulting in the release of cytidine monophosphate and phosphatidylglycerophosphate (PGP). PGP reacts with phosphatidylglycerophosphatase GEP4 resulting in the release of phosphatidylglycerol (PG). PG reacts with a CDP-DG through a cardiolipin synthase resulting in the release of CL and cytidine monophosphate. Cardiolipin remodelling begins with the removal of an acyl chain to form 1-monolysocardiolipin (1-MLCL) via the lipase Cld1p. This is followed by the enzyme Taz1p transferring an acyl chain from a phospholipid (e.g. phosphatidylcholine) to reform cardiolipin.

Proteins:
Glycerol-3-phosphate O-acyltransferase 2 (GPT2, P36148); Glycerol-3-phosphate O-acyltransferase 1 (SCT1, P32784); acyl-CoA:lyso-phospholipid acyltransferase (ALE1, Q08548); Probable 1-acyl-sn-glycerol-3-phosphate acyltransferase (SLC1, P33333); Lipase 4 (TGL4, P36165); Lysophosphatidic acid:oleoyl-CoA acyltransferase 1 (LOA1, Q06508); Lipase 5 (TGL5, Q12043); CDP-diacylglycerol--glycerol-3-phosphate 3-phosphatidyltransferase (PGS1, P25578); Phosphatidate cytidylyltransferase, mitochondrial (TAM41, P53230); Phosphatidylglycerophosphatase GEP4, mitochondrial (GEP4, P38812); Protein UPS1, mitochondrial (UPS1, Q05776); Mitochondrial distribution and morphology protein 34 (MDM34, P53083); Phosphatidate cytidylyltransferase (CDS1, P38221); Mitochondrial distribution and morphology protein 35 (MDM35, O60200); Maintenance of mitochondrial morphology protein 1 (MMM1, P41800); Mitochondrial distribution and morphology protein 10 (MDM10, P18409); Mitochondrial distribution and morphology protein 12 (MDM12, Q92328); Cardiolipin synthase (CMP-forming) (CRD1, Q07560); lipase Cldp1 (CENPK1137D_3078, N1P9W4); transacylase Taz1p (CENPK1137D_1833, N1NWI7)

Metabolites:
(2E)-Hexadecenoyl-CoA; 1-MLCL(0:0/16:0/16:0/16:0); 1-palmitoylglycerol 3-phosphate; 2-MLCL(16:0/16:0/16:0/0:0); CDP-DG(14:1(11Z)/15:1(9Z)); CDP-DG(15:1(11Z)/16:1(9Z)); CL(14:1(11Z)/15:1(9Z)/15:1(11Z)/16:1(9Z)); Coenzyme A; Cytidine monophosphate; Cytidine triphosphate; Glycerol 3-phosphate; Glycerone phosphate; Hydrogen Ion; NADP; NADPH; PA(14:1(11Z)/15:1(9Z)); PG(16:0/16:0); PGP(16:0/16:0); Palmityl-CoA; Phosphate; Pyrophosphate; Water

Reactions:
1. Hydrogen Ion + Glycerone phosphate + NADPH => NADP + Glycerol 3-phosphate
2. (2E)-Hexadecenoyl-CoA + Glycerol 3-phosphate => Coenzyme A + 1-palmitoylglycerol 3-phosphate; catalyst: Glycerol-3-phosphate O-acyltransferase (GPT2, SCT1)
3. Palmityl-CoA + 1-palmitoylglycerol 3-phosphate => Coenzyme A + PA(14:1(11Z)/15:1(9Z)); catalyst: oleoyl-CoA: lysophosphatidate acyltransferase (LOA1, ALE1, TGL4, SLC1, TGL5)
4. Transport: PA(14:1(11Z)/15:1(9Z)) [Mitochondrial Outer Membrane] => PA(14:1(11Z)/15:1(9Z)) [Inner Membrane]; transporter: Ups1/Mdm35p heterodimer (UPS1, MDM35)
5. Transport: PA(14:1(11Z)/15:1(9Z)) [Endoplasmic Reticulum] => PA(14:1(11Z)/15:1(9Z)) [Mitochondrial Outer Membrane]; transporter: ERMES COMPLEX (MMM1, MDM12, MDM10, MDM34)
6. PA(14:1(11Z)/15:1(9Z)) + Cytidine triphosphate + Hydrogen Ion => CDP-DG(14:1(11Z)/15:1(9Z)) + Pyrophosphate; catalyst: Phosphatidate cytidylyltransferase (CDS1, TAM41); EC 2.7.7.41
7. CDP-DG(14:1(11Z)/15:1(9Z)) + Glycerol 3-phosphate => Cytidine monophosphate + PGP(16:0/16:0) + Hydrogen Ion; catalyst: CDP-diacylglycerol--glycerol-3-phosphate 3-phosphatidyltransferase (PGS1); EC 2.7.8.5
8. Water + PGP(16:0/16:0) => PG(16:0/16:0) + Phosphate; catalyst: Phosphatidylglycerophosphatase GEP4, mitochondrial (GEP4); EC 3.1.3.27
9. PG(16:0/16:0) + CDP-DG(15:1(11Z)/16:1(9Z)) => Cytidine monophosphate + Hydrogen Ion + CL(14:1(11Z)/15:1(9Z)/15:1(11Z)/16:1(9Z)); catalyst: Cardiolipin synthase (CMP-forming) (CRD1); EC 2.7.8.41
10. CL(14:1(11Z)/15:1(9Z)/15:1(11Z)/16:1(9Z)) => CL(14:1(11Z)/15:1(9Z)/15:1(11Z)/16:1(9Z)) (the change is not specified)
11. CL(14:1(11Z)/15:1(9Z)/15:1(11Z)/16:1(9Z)) => 1-MLCL(0:0/16:0/16:0/16:0); catalyst: lipase Cldp1 (CENPK1137D_3078)
12. 1-MLCL(0:0/16:0/16:0/16:0) => 2-MLCL(16:0/16:0/16:0/0:0)
13. 2-MLCL(16:0/16:0/16:0/0:0) => 2-MLCL(16:0/16:0/16:0/0:0) (the change is not specified)
14. 2-MLCL(16:0/16:0/16:0/0:0) => CL(14:1(11Z)/15:1(9Z)/15:1(11Z)/16:1(9Z)); catalyst: transacylase Taz1p (CENPK1137D_1833)

References:
PMID 8196651, PMID 7961476, PMID 15210723, PMID 7476212, PMID 8789261, PMID 9169874, PMID 11544256, PMID 8196765, PMID 24374639, PMID 7608137, PMID 1332308, PMID 8972579, PMID 8203164